EMBL GEMs Numidum massiliense mt3: Glycine, serine and threonine metabolism
Organism: Numidum massiliense mt3
5 reactions and 3 genes.
The model file names no subsystems; reactions are grouped by the subsystem or pathway that their identifiers have in BiGG, VMH, KEGG or MetaCyc, so a group may be only a fragment of its pathway.

reaction | equation | compartment | EC | gene rule | PMID
Betaine-aldehyde dehydrogenase | Betaine aldehyde + H2O + Nicotinamide adenine dinucleotide => Glycine betaine + 2 H+ + Nicotinamide adenine dinucleotide - reduced | cytosol | 1.2.1.8 | WP_082415997.1 | -
Betaine-homocysteine S-methyltransferase | Glycine betaine + L-Homocysteine => L-Methionine + N,N-Dimethylglycine | cytosol | 2.1.1.5 | - | -
DMGDH | Flavin adenine dinucleotide oxidized + H2O + N,N-Dimethylglycine <=> Flavin adenine dinucleotide reduced + Formaldehyde + Sarcosine | cytosol | - | - | -
Glycine-cleavage complex | Glycine + H+ + Lipoylprotein => CO2 + S Aminomethyldihydrolipoylprotein | cytosol | 1.4.4.2 | WP_054949419.1 and WP_054949420.1 | -
Dihydrolipoamide dehydrogenase | Nicotinamide adenine dinucleotide + Dihydrolipoyl carrier protein LarG => H+ + Nicotinamide adenine dinucleotide - reduced + Lipoyl carrier protein LarG | cytosol | - | - | -

Genes: WP_082415997.1, WP_054949419.1, WP_054949420.1